One subsystem of 1496.5995.PATRIC.KEGGprot.bhi (csbl/cdifficile_diet_interactions), a genome-scale metabolic model of an organism or community that the file does not name: 9 reactions and 27 genes.
The model file names no subsystems; reactions are grouped by the subsystem or pathway that their identifiers have in BiGG, VMH, KEGG or MetaCyc, so a group may be only a fragment of its pathway.
Identifiers like pdc:CDIF630_03933 are KEGG genes, often of other species, which seem to stand in for this genome's matching genes.

1. (R)-S-Lactoylglutathione methylglyoxal-lyase (isomerizing), EC 4.4.1.5
   (R)-S-Lactoylglutathione ⇌ GSH + 2-Oxopropanal  (cytosol)
   Genes: pdc:CDIF630_03933 or blon:BLIJ_0295 or efc:EFAU004_01644 or pdu:PDUR_27595 or cdf:CD630_11340

2. Glyoxalase Ii, EC 3.1.2.6
   H2O + (R)-S-Lactoylglutathione ⇌ D-Lactate + GSH + H+  (cytosol)
   Genes: haxi:HAALTHF_35130n or cck:Ccar_10345 or hals:D7D81_11320 or roc:HF520_14930 or asul:DFR86_10350 or cno:NT01CX_1846 or cdf:CD630_27420 or paej:H70737_11670 or aaq:AOC05_04190 or ckl:CKL_3322 or mett:CIT01_07950

3. D-Lactate Dehydrogenase, EC 1.1.1.28
   NAD + D-Lactate ⇌ NADH + Pyruvate + H+  (cytosol)
   Genes: cdf:CD630_03940

4. Ppdk, EC 2.7.9.1
   ATP + Phosphate + Pyruvate → PPi + AMP + Phosphoenolpyruvate + 2 H+  (cytosol)
   Genes: cdc:CD196_2254

5. NTP:pyruvate O2-phosphotransferase, EC 2.7.1.40
   NTP + Pyruvate ⇌ NDP + Phosphoenolpyruvate + H+  (cytosol)
   Genes: cdf:CD630_33940

6. ATP:pyruvate, water phosphotransferase, EC 2.7.9.2
   H2O + ATP + Pyruvate → Phosphate + AMP + Phosphoenolpyruvate + 3 H+  (cytosol)
   Genes: mig:Metig_0773 or bsu:BSU35190

7. Pyruvate Formate Lyase, EC 2.3.1.54
   CoA + Pyruvate ⇌ Acetyl-CoA + Formate  (cytosol)
   Genes: cdf:CD630_07590 or ctae:BGI42_07810 or cazo:G3A45_10220 or pca:Pcar_1397

8. 'malic' enzyme, EC 1.1.1.38, 1.1.1.39
   NAD + L-Malate ⇌ NADH + CO2 + Pyruvate  (cytosol)
   Genes: pdc:CDIF630_01141

9. Lactate Racemase, EC 5.1.2.1
   L-Lactate ⇌ D-Lactate  (cytosol)
   Genes: cdf:CD630_11700

Subsystem: Pyruvate metabolism